iCY1106 (Fxe/biomodels): Amino Acid Metabolism:Arginine and proline metabolism
Organism: an organism or community that the file does not name
30 reactions and 33 genes.

1. aldehyde dehydrogenase (NAD+), EC 1.2.1.3
   water + nad+ + N4-Acetylaminobutanal -> 2 H+ + NADH + 4-Acetamidobutanoate  (cytoplasm)
   Genes: (MA-073-414) or (MA-115-3) or (MA-090-227) or (MA-173-218)

2. aldehyde dehydrogenase (NAD+), EC 1.2.1.3
   nad+ + water + N4-Acetylaminobutanal -> NADH + 2 H+ + 4-Acetamidobutanoate  (mitochondrion)
   Genes: (MA-173-218) or (MA-184-103)

3. L-4-hydroxyglutamate semialdehyde dehydrogenase, EC 1.5.99.8
   water + nad+ + L-4-hydroxyglutamate semialdehyde -> 2 H+ + NADH + l-erythro-4-hydroxyglutamate  (cytoplasm)
   Genes: (MA-073-185) or (MA-067-203)

4. L-aspartate:2-oxoglutarate aminotransferase, EC 2.6.1.1
   2-oxoglutarate + l-erythro-4-hydroxyglutamate <-> l-glutamate + D-4-Hydroxy-2-oxoglutarate  (cytoplasm)
   Genes: MA-189-169

5. non enzymatic
   H+ + water + (S)-1-pyrroline-5-carboxylate <-> L-glutamic 5-semialdehyde  (mitochondrion)

6. 1-pyrroline-5-carboxylate dehydrogenase, EC 1.5.1.12
   nicotinamide adenine dinucleotide phosphate + water + L-glutamic 5-semialdehyde -> NADPH + 2 H+ + l-glutamate  (mitochondrion)
   Genes: (MA-120-95) or (MA-153-270)

7. Gamma-glutamyl kinase, glutamate kinase, EC 2.7.2.11
   adenosine 5'-triphosphate + l-glutamate -> adenosine 5'-diphosphate + alpha-d-glutamyl phosphate  (mitochondrion)
   Genes: MA-213-623

8. Amino-acid N-acetyltransferase, EC 2.3.1.1
   acetyl coenzyme a + l-glutamate -> coenzyme a + H+ + n-acetyl-l-glutamate  (mitochondrion)
   Genes: MA-213-613

9. Glutamate N-acetyltransferase, EC 2.3.1.35
   l-glutamate + n2-acetyl-l-ornithine -> n-acetyl-l-glutamate + l-ornithine  (mitochondrion)
   Genes: MA-162-60

10. ornithine cyclodeaminase, EC 4.3.1.12
   l-ornithine -> ammonia + l-proline  (mitochondrion)
   Genes: MA-153-516

11. Ornithine carbamoyltransferase, EC 2.1.3.3
   carbamoyl phosphate + l-ornithine <-> orthophosphate + l-citrulline  (mitochondrion)
   Genes: MA-326-106

12. acetylornithine transaminase, EC 2.6.1.11
   l-glutamate + n-acetyl-l-glutamate 5-semialdehyde <-> 2-oxoglutarate + n2-acetyl-l-ornithine  (mitochondrion)
   Genes: MA-055-99

13. L-aspartate:2-oxoglutarate aminotransferase, EC 2.6.1.1
   2-oxoglutarate + l-erythro-4-hydroxyglutamate <-> l-glutamate + D-4-Hydroxy-2-oxoglutarate  (mitochondrion)
   Genes: (MA-162-320) or (MA-334-14)

14. N-Acetyl-gamma-glutamyl-phosphate reductase, EC 1.2.1.38
   NADPH + 2 H+ + N-Acetyl-L-glutamyl 5-phosphate <-> nicotinamide adenine dinucleotide phosphate + orthophosphate + n-acetyl-l-glutamate 5-semialdehyde  (mitochondrion)
   Genes: MA-139-32

15. non enzymatic
   L-4-hydroxyglutamate semialdehyde <-> H+ + water + l-1-pyrroline-3-hydroxy-5-carboxylate  (cytoplasm)

16. Pyrroline-5-carboxylate reductase, EC 1.5.1.2
   2 H+ + NADPH + l-1-pyrroline-3-hydroxy-5-carboxylate -> nicotinamide adenine dinucleotide phosphate + trans-4-hydroxy-l-proline  (cytoplasm)
   Genes: (MA-101-322) or (MA-139-182) or (MA-210-303)

17. hydroxyproline oxidase, EC 1.5.-.-
   Flavin adenine dinucleotide oxidized [mitochondrion] + trans-4-hydroxy-l-proline [cytoplasm] -> H+ [mitochondrion] + Flavin adenine dinucleotide reduced [mitochondrion] + l-1-pyrroline-3-hydroxy-5-carboxylate [cytoplasm]
   Genes: (MA-120-428) or (MA-120-429)

18. Pyrroline-5-carboxylate reductase, EC 1.5.1.2
   2 H+ + NADH + l-1-pyrroline-3-hydroxy-5-carboxylate -> nad+ + trans-4-hydroxy-l-proline  (cytoplasm)
   Genes: (MA-101-322) or (MA-139-182) or (MA-210-303)

19. pyrroline-5-carboxylate reductase, EC 1.5.1.2
   2 water + nad+ + l-1-pyrroline-3-hydroxy-5-carboxylate -> H+ + NADH + l-erythro-4-hydroxyglutamate  (cytoplasm)
   Genes: (MA-101-322) or (MA-139-182) or (MA-210-303)

20. glutamate-5-semialdehyde dehydrogenase, EC 1.2.1.41
   2 H+ + NADPH + alpha-d-glutamyl phosphate <-> orthophosphate + nicotinamide adenine dinucleotide phosphate + l-glutamate 5-semialdehyde  (cytoplasm)
   Genes: MA-297-233

21. 1-pyrroline-5-carboxylate dehydrogenase, EC 1.5.1.12
   water + nicotinamide adenine dinucleotide phosphate + l-glutamate 5-semialdehyde -> 2 H+ + NADPH + l-glutamate  (cytoplasm)
   Genes: MA-153-270

22. non enzymatic
   H+ + water + (S)-1-pyrroline-5-carboxylate <-> l-glutamate 5-semialdehyde  (cytoplasm)

23. Arginase (argA), EC 3.5.3.1
   water + l-arginine -> l-ornithine + Urea  (cytoplasm)
   Genes: (MA-162-185) or (MA-189-226)

24. Ornithine decarboxylase, EC 4.1.1.17
   H+ + l-ornithine -> carbon dioxide + putrescine  (cytoplasm)
   Genes: (MA-162-267) or (MA-189-336)

25. diamine N-acetyltransferase, EC 2.3.1.57
   acetyl coenzyme a + putrescine -> H+ + coenzyme a + N-acetylputrescine  (cytoplasm)
   Genes: MA-073-92

26. ornithine aminotransferase, EC 2.6.1.13
   2-oxoglutarate + l-ornithine -> l-glutamate + l-glutamate 5-semialdehyde  (cytoplasm)
   Genes: MA-213-427

27. Urease, EC 3.5.1.5
   2 H+ + water + Urea -> carbon dioxide + 2 ammonia  (cytoplasm)
   Genes: MA-153-266

28. aminoacylase?, EC 3.5.1.14
   water + n2-acetyl-l-ornithine -> acetate + l-ornithine  (cytoplasm)
   Genes: MA-326-183

29. Pyrroline-5-carboxylate reductase, EC 1.5.1.2
   2 H+ + NADPH + (S)-1-pyrroline-5-carboxylate <-> nicotinamide adenine dinucleotide phosphate + l-proline  (cytoplasm)
   Genes: (MA-101-322) or (MA-139-182) or (MA-210-303)

30. Proline dehydrogenase, EC 1.5.99.8
   nad+ + l-proline -> 2 H+ + NADH + (S)-1-pyrroline-5-carboxylate  (cytoplasm)
   Genes: (MA-073-185) or (MA-067-203)